Cardiolipin Biosynthesis CL(20:3(11Z,14Z,17Z)/22:6(4Z,7Z,10Z,13Z,16Z,19Z)/20:2(11Z,14Z)/18:1(9Z)) (SMP0343563)

Organism: Mus musculus
Category: Metabolite Pathway / Metabolic

Reactions among these elements:
1. Dihydroxyacetone phosphate + NADH => Glycerol 3-phosphate + NAD; catalysed by Glycerol-3-phosphate dehydrogenase [NAD(+)], cytoplasmic (Gpd1)

Proteins:
Glycerol-3-phosphate dehydrogenase [NAD(+)], cytoplasmic (Gpd1, P13707); Glycerol-3-phosphate dehydrogenase [NAD(+)], cytoplasmic (Gpd1, Q5DTS5); 1-Acyl-sn-glycerol-3-phosphate acyltransferase epsilon (Agpat5, Q9D1E8); 1-acyl-sn-glycerol-3-phosphate acyltransferase epsilon (Agpat5, Q8CGN6); Phosphatidate cytidylyltransferase 2 (Cds2, Q99L43); Phosphatidate cytidylyltransferase 2 (Cds2, Q6NSU1); CDP-diacylglycerol--glycerol-3-phosphate 3-phosphatidyltransferase, mitochondrial (Pgs1, Q8BHF7); CDP-diacylglycerol--glycerol-3-phosphate 3-phosphatidyltransferase, mitochondrial (Pgs1, Q8R4R7); Phosphatidylglycerophosphatase and protein-tyrosine phosphatase 1 (Ptpmt1, Q66GT5); Phosphatidylglycerophosphatase and protein-tyrosine phosphatase 1 (Ptpmt1, Q9D622); Glycerol-3-phosphate acyltransferase; Cardiolipin synthase

Genes in the diagram:
Gpam, Crls1

Metabolites:
Coenzyme A; Cytidine monophosphate; Cytidine triphosphate; Dihydroxyacetone phosphate; Docosahexaenoyl-CoA; Eicosatrienoyl-CoA; Glycerol 3-phosphate; Hydrogen Ion; NAD; NADH; PG(16:0/16:0); Phosphate; Pyrophosphate; Water

Description:
Cardiolipin (CL) is an important component of the inner mitochondrial membrane where it constitutes about 20% of the total lipid composition. It is essential for the optimal function of numerous enzymes that are involved in mitochondrial energy metabolism (Wikipedia). Cardiolipin biosynthesis occurs mainly in the mitochondria, but there also exists an alternative synthesis route for CDP-diacylglycerol that takes place in the endoplasmic reticulum. This second route may supplement this pathway. All membrane-localized enzymes are coloured dark green in the image. First, dihydroxyacetone phosphate (or glycerone phosphate) from glycolysis is used by the cytosolic enzyme glycerol-3-phosphate dehydrogenase [NAD(+)] to synthesize sn-glycerol 3-phosphate. Second, the mitochondrial outer membrane enzyme glycerol-3-phosphate acyltransferase esterifies an acyl-group to the sn-1 position of sn-glycerol 3-phosphate to form 1-acyl-sn-glycerol 3-phosphate (lysophosphatidic acid or LPA). Third, the enzyme 1-acyl-sn-glycerol-3-phosphate acyltransferase converts LPA into phosphatidic acid (PA or 1,2-diacyl-sn-glycerol 3-phosphate) by esterifying an acyl-group to the sn-2 position of the glycerol backbone. PA is then transferred to the inner mitochondrial membrane to continue cardiolipin synthesis. Fourth, magnesium-dependent phosphatidate cytidylyltransferase catalyzes the conversion of PA into CDP-diacylglycerol. Fifth, CDP-diacylglycerol--glycerol-3-phosphate 3-phosphatidyltransferase synthesizes phosphatidylglycerophosphate (PGP). Sixth, phosphatidylglycerophosphatase and protein-tyrosine phosphatase dephosphorylates PGP to form phosphatidylglycerol (PG). Last, cardiolipin synthase catalyzes the synthesis of cardiolipin by transferring a phosphatidyl group from a second CDP-diacylglycerol to PG. It requires a divalent metal cation cofactor.

References:
PMID 3027100, PMID 3755721, PMID 3015943, PMID 1721057, PMID 16682971, PMID 16141072